Propanoate metabolism in Streptococcus thermophilus (strain ND03)
Subsystem of Path2Models BMID000000142282, a genome-scale metabolic model of Streptococcus thermophilus (strain ND03). It holds 5 reactions and 9 genes.
The model assigns no subsystems; reactions are grouped by the KEGG pathway of their KEGG reaction, so a group may be only a fragment of its pathway. Arrows are two-way because the pipeline did not curate directions.

reaction | equation | compartment | EC | gene rule | PMID
MNXR358_i: Acetyl-CoA:carbon-dioxide ligase (ADP-forming) | H(+) + malonyl-CoA(5-) + ADP + phosphate ⇌ acetyl-CoA(4-) + ATP + bicarbonate | intracellular | 6.4.1.2 | STND_0380 or STND_0382 or STND_0383 or STND_0384 | -
MNXR4375_i: ATP:propanoate phosphotransferase | ATP + propionate ⇌ propanoyl phosphate + ADP | intracellular | 2.7.2.1, 2.7.2.15 | STND_1796 | -
MNXR4501_i: propanoyl-CoA:phosphate propanoyltransferase | CoA + propanoyl phosphate ⇌ propionyl-CoA(4-) + phosphate | intracellular | 2.3.1.8, 2.3.1.n10 | STND_1388 | -
MNXR3938_i: propanoyl-CoA:formate C-propanoyltransferase | formate + propionyl-CoA(4-) ⇌ CoA + 2-oxobutanoate | intracellular | 2.3.1.54 | STND_1594 | -
MNXR96_i: 2-Hydroxybutyrate:NAD+ oxidoreductase | H(+) + NADH(2-) + 2-oxobutanoate ⇌ 2-hydroxybutyrate + NAD(+) | intracellular | 1.1.1.27 | STND_0644 or STND_1230 | -

Genes: STND_0380, STND_0382, STND_0383, STND_0384, STND_1388, STND_1594, STND_1796, STND_0644, STND_1230